Methionine and Polyamine metabolism in Plasmodium falciparum 3D7
Subsystem of pfal_Ook (Chenmengpin/computational-biology), a genome-scale metabolic model of Plasmodium falciparum 3D7. It holds 19 reactions and 9 genes.

1. aspartate carbamoyltransferase, EC 2.1.3.2
   L-Aspartate + Carbamoylphosphate → N-Carbamoyl-L-aspartate + H+ + Phosphate  (cytosol)
   Genes: ATCase [PF3D7_1344800]

2. Deoxyadenosine deaminase, EC 3.5.4.4
   Deoxyadenosine + H+ + H2O → Deoxyinosine + Ammonium  (cytosol)
   Genes: ADA [PF3D7_1029600]

3. purine-nucleoside phosphorylase, EC 2.4.2.1, 2.4.2.4
   Deoxyinosine + Phosphate ⇌ 2-Deoxy-D-ribose1-phosphate + Hypoxanthine  (cytosol)
   Genes: PNP [PF3D7_0513300]

4. purine-nucleoside phosphorylase (Deoxyguanosine), EC 2.4.2.1, 2.4.2.4
   Deoxyguanosine + Phosphate ⇌ 2-Deoxy-D-ribose1-phosphate + Guanine  (cytosol)
   Genes: PNP [PF3D7_0513300]

5. purine-nucleoside phosphorylase, EC 2.4.2.1
   Deoxyadenosine + Phosphate ⇌ 2-Deoxy-D-ribose1-phosphate + Adenine  (cytosol)
   Genes: PNP [PF3D7_0513300]

6. purine-nucleoside phosphorylase (Guanosine), EC 2.4.2.1, 2.4.2.15
   Guanosine + Phosphate ⇌ Guanine + alpha-D-Ribose1-phosphate  (cytosol)
   Genes: PNP [PF3D7_0513300]

7. purine-nucleoside phosphorylase (Inosine), EC 2.4.2.1, 2.4.2.15
   Inosine + Phosphate ⇌ Hypoxanthine + alpha-D-Ribose1-phosphate  (cytosol)
   Genes: PNP [PF3D7_0513300]

8. purine-nucleoside phosphorylase (5MTI), EC 2.4.2.1
   5-Methylthioinosine + Phosphate ⇌ 5-Methylthio-5-deoxy-D-ribose1-phosphate + Hypoxanthine  (cytosol)
   Genes: PNP [PF3D7_0513300]

9. pyrimidine-nucleoside phosphorylase (uracil), EC 2.4.2.2, 2.4.2.3
   Phosphate + Uridine ⇌ alpha-D-Ribose1-phosphate + Uracil  (cytosol)
   Genes: PNP [PF3D7_0513300]

10. Ornithine Decarboxylase, EC 4.1.1.17
   H+ + Ornithine → CO2 + Putrescine  (cytosol)
   Genes: AdoMetDC/ODC [PF3D7_1033100]

11. spermidine synthase, EC 2.5.1.16
   S-Adenosylmethioninamine + Putrescine → 5-Methylthioadenosine + H+ + Spermidine  (cytosol)
   Genes: SPDS [PF3D7_1129000]

12. methylthioadenosine deaminase
   5-Methylthioadenosine + H+ + H2O → 5-Methylthioinosine + Ammonium  (cytosol)
   Genes: ADA [PF3D7_1029600]

13. spermine synthase, EC 2.5.1.16, 2.5.1.22
   S-Adenosylmethioninamine + Spermidine → 5-Methylthioadenosine + H+ + Spermine  (cytosol)
   Genes: SPDS [PF3D7_1129000]

14. Phosphoethanolamine methyltransferase (golgi)
   3 S-Adenosyl-L-methionine + Ethanolaminephosphate → 3 S-Adenosyl-L-homocysteine + Cholinephosphate + 3 H+  (Golgi)
   Genes: PMT [PF3D7_1343000]

15. Adenosine deaminase, EC 3.5.4.4
   Adenosine + H+ + H2O → Inosine + Ammonium  (cytosol)
   Genes: ADA [PF3D7_1029600]

16. adenosylmethionine decarboxylase, EC 4.1.1.50
   S-Adenosyl-L-methionine + H+ → S-Adenosylmethioninamine + CO2  (cytosol)
   Genes: AdoMetDC/ODC [PF3D7_1033100]

17. adenosylhomocysteinase, EC 3.3.1.1
   S-Adenosyl-L-homocysteine + H2O → Adenosine + L-Homocysteine  (cytosol)
   Genes: SAHH [PF3D7_0520900]

18. homocysteine S-methyltransferase, EC 2.1.1, 2.1.1.10
   S-Adenosyl-L-methionine + L-Homocysteine → S-Adenosyl-L-homocysteine + H+ + L-Methionine  (cytosol)
   Genes: PF3D7_1233700

19. methionine adenosyltransferase, EC 2.5.1.6
   ATP + H2O + L-Methionine → S-Adenosyl-L-methionine + Phosphate + Diphosphate  (cytosol)
   Genes: SAMS [PF3D7_0922200]